Biosynthesis of secondary metabolites - Rhodophyticola porphyridii (part 1 of 2)
KEGG pathway rpoh01110
Organism: Rhodophyticola porphyridii (Prokaryotes > Bacteria > Alphaproteobacteria > Rhodophyticola)
The steps and any description are KEGG's general ones. This genome's genes are matched to them by orthology.
Only part of this genome's gene assignments is listed here.
Class: Pathway map

Valine/isoleucine biosynthesis, pyruvate => valine / 2-oxobutanoate => isoleucine (module M00019, complete in this genome):
1. Pyruvate <=> (S)-2-Acetolactate. (S)-2-Acetolactate + CO2 <=> 2 Pyruvate (R00226, EC 2.2.1.6). Catalysed by acetolactate synthase I/III small subunit: ilvN (ABWH90_09065).
2. (S)-2-Acetolactate <=> 3-Hydroxy-3-methyl-2-oxobutanoic acid (R05071, EC 1.1.1.86). Catalysed by ketol-acid reductoisomerase: ilvC (ABWH90_02530).
3. 3-Hydroxy-3-methyl-2-oxobutanoic acid <=> (R)-2,3-Dihydroxy-3-methylbutanoate. (R)-2,3-Dihydroxy-3-methylbutanoate + NADP+ <=> 3-Hydroxy-3-methyl-2-oxobutanoic acid + NADPH + H+ (R04440, EC 1.1.1.86). Catalysed by ketol-acid reductoisomerase: ilvC.
  Alternative to steps 2-3: (S)-2-Acetolactate => (R)-2,3-Dihydroxy-3-methylbutanoate. (R)-2,3-Dihydroxy-3-methylbutanoate + NADP+ <=> (S)-2-Acetolactate + NADPH + H+ (R04439, EC 1.1.1.86). Catalysed by ketol-acid reductoisomerase: ilvC.
4. (R)-2,3-Dihydroxy-3-methylbutanoate <=> 3-Methyl-2-oxobutanoic acid. (R)-2,3-Dihydroxy-3-methylbutanoate <=> 3-Methyl-2-oxobutanoic acid + H2O (R04441, EC 4.2.1.9). Catalysed by dihydroxy-acid dehydratase: ilvD (ABWH90_17450).
5. 3-Methyl-2-oxobutanoic acid <=> L-Valine. Reaction R01214.
6. New starting compound: 2-Oxobutanoate <=> (S)-2-Aceto-2-hydroxybutanoate. Pyruvate + 2-Oxobutanoate <=> (S)-2-Aceto-2-hydroxybutanoate + CO2 (R08648, EC 2.2.1.6). Catalysed by acetolactate synthase I/III small subunit: ilvN.
7. (S)-2-Aceto-2-hydroxybutanoate <=> (R)-3-Hydroxy-3-methyl-2-oxopentanoate (R05069, EC 1.1.1.86). Catalysed by ketol-acid reductoisomerase: ilvC.
8. (R)-3-Hydroxy-3-methyl-2-oxopentanoate <=> (R)-2,3-Dihydroxy-3-methylpentanoate. (R)-2,3-Dihydroxy-3-methylpentanoate + NADP+ <=> (R)-3-Hydroxy-3-methyl-2-oxopentanoate + NADPH + H+ (R05068, EC 1.1.1.86). Catalysed by ketol-acid reductoisomerase: ilvC.
9. (R)-2,3-Dihydroxy-3-methylpentanoate <=> (S)-3-Methyl-2-oxopentanoic acid. (R)-2,3-Dihydroxy-3-methylpentanoate <=> (S)-3-Methyl-2-oxopentanoic acid + H2O (R05070, EC 4.2.1.9). Catalysed by dihydroxy-acid dehydratase: ilvD.
10. (S)-3-Methyl-2-oxopentanoic acid <=> L-Isoleucine. Reaction R02199.

C5 isoprenoid biosynthesis, non-mevalonate pathway (module M00096, complete in this genome):
1. D-Glyceraldehyde 3-phosphate + Pyruvate <=> 1-Deoxy-D-xylulose 5-phosphate. Pyruvate + D-Glyceraldehyde 3-phosphate <=> 1-Deoxy-D-xylulose 5-phosphate + CO2 (R05636, EC 2.2.1.7). Catalysed by 1-deoxy-D-xylulose-5-phosphate synthase: dxs (ABWH90_17195), dxs (ABWH90_17700).
2. 1-Deoxy-D-xylulose 5-phosphate <=> 2-C-Methyl-D-erythritol 4-phosphate. 2-C-Methyl-D-erythritol 4-phosphate + NADP+ <=> 1-Deoxy-D-xylulose 5-phosphate + NADPH + H+ (R05688, EC 1.1.1.267). Catalysed by 1-deoxy-D-xylulose-5-phosphate reductoisomerase: dxr (ABWH90_05910).
3. 2-C-Methyl-D-erythritol 4-phosphate <=> 4-(Cytidine 5'-diphospho)-2-C-methyl-D-erythritol. Reaction R05633.
4. 4-(Cytidine 5'-diphospho)-2-C-methyl-D-erythritol <=> 2-Phospho-4-(cytidine 5'-diphospho)-2-C-methyl-D-erythritol. Reaction R05634.
5. 2-Phospho-4-(cytidine 5'-diphospho)-2-C-methyl-D-erythritol <=> 2-C-Methyl-D-erythritol 2,4-cyclodiphosphate. Reaction R05637.
6. 2-C-Methyl-D-erythritol 2,4-cyclodiphosphate <=> 1-Hydroxy-2-methyl-2-butenyl 4-diphosphate. 2-C-Methyl-D-erythritol 2,4-cyclodiphosphate + 2 Reduced ferredoxin <=> 1-Hydroxy-2-methyl-2-butenyl 4-diphosphate + H2O + 2 Oxidized ferredoxin (R08689, EC 1.17.7.1). Catalysed by (E)-4-hydroxy-3-methylbut-2-enyl-diphosphate synthase: ispG (ABWH90_08835). Alternatively: 1-Hydroxy-2-methyl-2-butenyl 4-diphosphate + H2O + Oxidized flavodoxin <=> 2-C-Methyl-D-erythritol 2,4-cyclodiphosphate + Reduced flavodoxin (R10859, EC 1.17.7.3). Catalysed by (E)-4-hydroxy-3-methylbut-2-enyl-diphosphate synthase: ispG.
7. 1-Hydroxy-2-methyl-2-butenyl 4-diphosphate <=> Isopentenyl diphosphate. Reaction R05884.
8. Isopentenyl diphosphate <=> Dimethylallyl diphosphate (R01123, EC 5.3.3.2). Catalysed by isopentenyl-diphosphate Delta-isomerase: idi (ABWH90_17200).

Shikimate pathway, phosphoenolpyruvate + erythrose-4P => chorismate (module M00022, complete in this genome):
1. Phosphoenolpyruvate + D-Erythrose 4-phosphate <=> 2-Dehydro-3-deoxy-D-arabino-heptonate 7-phosphate. Reaction R01826.
2. 2-Dehydro-3-deoxy-D-arabino-heptonate 7-phosphate <=> 3-Dehydroquinate. 2-Dehydro-3-deoxy-D-arabino-heptonate 7-phosphate <=> 3-Dehydroquinate + Orthophosphate (R03083, EC 4.2.3.4). Catalysed by 3-dehydroquinate synthase: aroB (ABWH90_05810).
3. 3-Dehydroquinate <=> 3-Dehydroshikimate. 3-Dehydroquinate <=> 3-Dehydroshikimate + H2O (R03084, EC 4.2.1.10). Catalysed by 3-dehydroquinate dehydratase II: aroQ (ABWH90_07115).
4. 3-Dehydroshikimate <=> Shikimate. Reaction R02413.
5. Shikimate <=> Shikimate 3-phosphate. Reaction R02412.
6. Shikimate 3-phosphate <=> 5-O-(1-Carboxyvinyl)-3-phosphoshikimate. Phosphoenolpyruvate + Shikimate 3-phosphate <=> Orthophosphate + 5-O-(1-Carboxyvinyl)-3-phosphoshikimate (R03460, EC 2.5.1.19). Catalysed by 3-phosphoshikimate 1-carboxyvinyltransferase: aroA (ABWH90_12690).
7. 5-O-(1-Carboxyvinyl)-3-phosphoshikimate <=> Chorismate. 5-O-(1-Carboxyvinyl)-3-phosphoshikimate <=> Chorismate + Orthophosphate (R01714, EC 4.2.3.5). Catalysed by chorismate synthase: aroC (ABWH90_16180).

Leucine biosynthesis, 2-oxoisovalerate => 2-oxoisocaproate (module M00432, complete in this genome):
1. 3-Methyl-2-oxobutanoic acid + Acetyl-CoA <=> alpha-Isopropylmalate. alpha-Isopropylmalate + CoA <=> Acetyl-CoA + 3-Methyl-2-oxobutanoic acid + H2O (R01213, EC 2.3.3.13). Catalysed by 2-isopropylmalate synthase: cimA (ABWH90_08635).
2. alpha-Isopropylmalate <=> (2R,3S)-3-Isopropylmalate. alpha-Isopropylmalate <=> 2-Isopropylmaleate + H2O (R03968, EC 4.2.1.33). Catalysed by 3-isopropylmalate/(R)-2-methylmalate dehydratase large subunit: leuC (ABWH90_18335); 3-isopropylmalate/(R)-2-methylmalate dehydratase small subunit: leuD (ABWH90_18315). Then: (2R,3S)-3-Isopropylmalate <=> 2-Isopropylmaleate + H2O (R04001, EC 4.2.1.33). Catalysed by 3-isopropylmalate/(R)-2-methylmalate dehydratase large subunit: leuC; 3-isopropylmalate/(R)-2-methylmalate dehydratase small subunit: leuD.
3. (2R,3S)-3-Isopropylmalate => 4-Methyl-2-oxopentanoate. (2R,3S)-3-Isopropylmalate + NAD+ <=> (2S)-2-Isopropyl-3-oxosuccinate + NADH + H+ (R04426, EC 1.1.1.85). Catalysed by 3-isopropylmalate dehydrogenase: leuB (ABWH90_18285). Then: 4-Methyl-2-oxopentanoate + CO2 <=> (2S)-2-Isopropyl-3-oxosuccinate (R01652). Non-enzymatic.

Spirilloxanthin biosynthesis, bacteria, lycopene => spirilloxanthin (module M01039, complete in this genome):
1. Lycopene <=> 1-Hydroxy-1,2-dihydrolycopene. Lycopene + H2O <=> 1-Hydroxy-1,2-dihydrolycopene (R07519, EC 4.2.1.131). Catalysed by carotenoid 1,2-hydratase: crtC (ABWH90_17125).
2. 1-Hydroxy-1,2-dihydrolycopene <=> 3,4-Dehydrorhodopin. 1-Hydroxy-1,2-dihydrolycopene + Acceptor <=> 3,4-Dehydrorhodopin + Reduced acceptor (R07520, EC 1.3.99.27). Catalysed by 1-hydroxycarotenoid 3,4-desaturase: crtD (ABWH90_17130).
3. 3,4-Dehydrorhodopin <=> Anhydrorhodovibrin. Reaction R07521.
4. Anhydrorhodovibrin <=> Rhodovibrin. Anhydrorhodovibrin + H2O <=> Rhodovibrin (R07522, EC 4.2.1.131). Catalysed by carotenoid 1,2-hydratase: crtC.
5. Rhodovibrin <=> Hydroxyspirilloxanthin (R07523, EC 1.3.99.27). Catalysed by 1-hydroxycarotenoid 3,4-desaturase: crtD.
6. Hydroxyspirilloxanthin <=> Spirilloxanthin. Reaction R07524.

Tryptophan biosynthesis, chorismate => tryptophan (module M00023, complete in this genome):
1. Chorismate <=> Anthranilate. Chorismate + Ammonia <=> Anthranilate + Pyruvate + H2O (R00985, EC 4.1.3.27). Catalysed by anthranilate synthase component I: trpE (ABWH90_09110). Alternatively: Chorismate + L-Glutamine <=> Anthranilate + Pyruvate + L-Glutamate (R00986, EC 4.1.3.27). Catalysed by anthranilate synthase component I: trpE.
2. Anthranilate <=> N-(5-Phospho-D-ribosyl)anthranilate. Reaction R01073.
3. N-(5-Phospho-D-ribosyl)anthranilate <=> 1-(2-Carboxyphenylamino)-1-deoxy-D-ribulose 5-phosphate. Reaction R03509.
4. 1-(2-Carboxyphenylamino)-1-deoxy-D-ribulose 5-phosphate <=> Indoleglycerol phosphate. Reaction R03508.
5. Indoleglycerol phosphate <=> L-Tryptophan. L-Serine + Indoleglycerol phosphate <=> L-Tryptophan + D-Glyceraldehyde 3-phosphate + H2O (R02722, EC 4.2.1.20). Catalysed by tryptophan synthase alpha chain: trpA (ABWH90_11930).

C10-C20 isoprenoid biosynthesis, bacteria (module M00364, complete in this genome):
1. Dimethylallyl diphosphate + Isopentenyl diphosphate <=> Geranyl diphosphate. Dimethylallyl diphosphate + Isopentenyl diphosphate <=> Diphosphate + Geranyl diphosphate (R01658, EC 2.5.1.1). Catalysed by geranylgeranyl diphosphate synthase, type II: ABWH90_17135.
2. Geranyl diphosphate + Isopentenyl diphosphate <=> trans,trans-Farnesyl diphosphate. Geranyl diphosphate + Isopentenyl diphosphate <=> Diphosphate + trans,trans-Farnesyl diphosphate (R02003, EC 2.5.1.10). Catalysed by geranylgeranyl diphosphate synthase, type II: ABWH90_17135.
3. trans,trans-Farnesyl diphosphate + Isopentenyl diphosphate <=> Geranylgeranyl diphosphate. trans,trans-Farnesyl diphosphate + Isopentenyl diphosphate <=> Diphosphate + Geranylgeranyl diphosphate (R02061, EC 2.5.1.29). Catalysed by geranylgeranyl diphosphate synthase, type II: ABWH90_17135.

dTDP-L-Rha biosynthesis, Glc-1P => dTDP-L-Rha (module M00793, complete in this genome):
1. D-Glucose 1-phosphate <=> dTDP-glucose. Reaction R02328.
2. dTDP-glucose <=> dTDP-4-oxo-6-deoxy-D-glucose. dTDP-glucose <=> dTDP-4-oxo-6-deoxy-D-glucose + H2O (R06513, EC 4.2.1.46). Catalysed by dTDP-glucose 4,6-dehydratase: rfbB (ABWH90_17580).
3. dTDP-4-oxo-6-deoxy-D-glucose <=> dTDP-4-dehydro-beta-L-rhamnose. Reaction R06514.
4. dTDP-4-dehydro-beta-L-rhamnose <=> dTDP-L-rhamnose. dTDP-L-rhamnose + NADP+ <=> dTDP-4-dehydro-beta-L-rhamnose + NADPH + H+ (R02777, EC 1.1.1.133). Catalysed by dTDP-4-dehydrorhamnose reductase: rfbD (ABWH90_17575).

Lysine biosynthesis, DAP aminotransferase pathway, aspartate => lysine (module M00527, partly present):
1. L-Aspartate <=> 4-Phospho-L-aspartate. Reaction R00480.
2. 4-Phospho-L-aspartate <=> L-Aspartate 4-semialdehyde. L-Aspartate 4-semialdehyde + Orthophosphate + NADP+ <=> 4-Phospho-L-aspartate + NADPH + H+ (R02291, EC 1.2.1.11). Catalysed by aspartate-semialdehyde dehydrogenase: ABWH90_17780.
3. L-Aspartate 4-semialdehyde <=> (2S,4S)-4-Hydroxy-2,3,4,5-tetrahydrodipicolinate. Reaction R10147.
4. (2S,4S)-4-Hydroxy-2,3,4,5-tetrahydrodipicolinate <=> 2,3,4,5-Tetrahydrodipicolinate. 2,3,4,5-Tetrahydrodipicolinate + NAD+ + H2O <=> (2S,4S)-4-Hydroxy-2,3,4,5-tetrahydrodipicolinate + NADH + H+ (R04198, EC 1.17.1.8). Catalysed by 4-hydroxy-tetrahydrodipicolinate reductase: dapB (ABWH90_18220). Alternatively: 2,3,4,5-Tetrahydrodipicolinate + NADP+ + H2O <=> (2S,4S)-4-Hydroxy-2,3,4,5-tetrahydrodipicolinate + NADPH + H+ (R04199, EC 1.17.1.8). Catalysed by 4-hydroxy-tetrahydrodipicolinate reductase: dapB.
5. 2,3,4,5-Tetrahydrodipicolinate <=> LL-2,6-Diaminoheptanedioate. Reaction R07613.
6. LL-2,6-Diaminoheptanedioate <=> meso-2,6-Diaminoheptanedioate (R02735, EC 5.1.1.7). Catalysed by diaminopimelate epimerase: dapF (ABWH90_16110).
7. meso-2,6-Diaminoheptanedioate <=> L-Lysine. meso-2,6-Diaminoheptanedioate <=> L-Lysine + CO2 (R00451, EC 4.1.1.20). Catalysed by diaminopimelate decarboxylase: lysA (ABWH90_15290).

Histidine biosynthesis, PRPP => histidine (module M00026, partly present):
1. 5-Phospho-alpha-D-ribose 1-diphosphate <=> 1-(5-Phospho-D-ribosyl)-ATP. 1-(5-Phospho-D-ribosyl)-ATP + Diphosphate <=> ATP + 5-Phospho-alpha-D-ribose 1-diphosphate (R01071, EC 2.4.2.17). Catalysed by ATP phosphoribosyltransferase: hisG (ABWH90_13410).
2. 1-(5-Phospho-D-ribosyl)-ATP <=> Phosphoribosyl-AMP. Reaction R04035.
3. Phosphoribosyl-AMP <=> 5-(5-Phospho-D-ribosylaminoformimino)-1-(5-phosphoribosyl)-imidazole-4-carboxamide. Phosphoribosyl-AMP + H2O <=> 5-(5-Phospho-D-ribosylaminoformimino)-1-(5-phosphoribosyl)-imidazole-4-carboxamide (R04037, EC 3.5.4.19). Catalysed by phosphoribosyl-AMP cyclohydrolase: hisI (ABWH90_05675).
4. 5-(5-Phospho-D-ribosylaminoformimino)-1-(5-phosphoribosyl)-imidazole-4-carboxamide <=> N-(5'-Phospho-D-1'-ribulosylformimino)-5-amino-1-(5''-phospho-D-ribosyl)-4-imidazolecarboxamide. Reaction R04640.
5. N-(5'-Phospho-D-1'-ribulosylformimino)-5-amino-1-(5''-phospho-D-ribosyl)-4-imidazolecarboxamide <=> D-erythro-1-(Imidazol-4-yl)glycerol 3-phosphate. N-(5'-Phospho-D-1'-ribulosylformimino)-5-amino-1-(5''-phospho-D-ribosyl)-4-imidazolecarboxamide + L-Glutamine <=> D-erythro-1-(Imidazol-4-yl)glycerol 3-phosphate + 1-(5'-Phosphoribosyl)-5-amino-4-imidazolecarboxamide + L-Glutamate (R04558, EC 4.3.2.10). Catalysed by imidazole glycerol-phosphate synthase subunit HisF: hisF (ABWH90_01775); imidazole glycerol-phosphate synthase subunit HisH: hisH (ABWH90_01795).
6. D-erythro-1-(Imidazol-4-yl)glycerol 3-phosphate <=> 3-(Imidazol-4-yl)-2-oxopropyl phosphate. Reaction R03457.
7. 3-(Imidazol-4-yl)-2-oxopropyl phosphate <=> L-Histidinol phosphate. Reaction R03243.
8. L-Histidinol phosphate <=> L-Histidinol. Reaction R03013.
9. L-Histidinol <=> L-Histidinal. L-Histidinol + NAD+ <=> L-Histidinal + NADH + H+ (R03012, EC 1.1.1.23). Catalysed by histidinol dehydrogenase: hisD (ABWH90_10370).
10. L-Histidinal <=> L-Histidine. L-Histidinal + H2O + NAD+ <=> L-Histidine + NADH + H+ (R01163, EC 1.1.1.23). Catalysed by histidinol dehydrogenase: hisD.

Heme biosynthesis, plants and bacteria, glutamate => heme (module M00121, partly present):
1. L-Glutamate <=> L-Glutamyl-tRNA(Glu). tRNA(Glu) + L-Glutamate + ATP <=> L-Glutamyl-tRNA(Glu) + Diphosphate + AMP (R05578, EC 6.1.1.17). Catalysed by glutamyl-tRNA synthetase: gltX (ABWH90_09175), gltX (ABWH90_13875).
2. L-Glutamyl-tRNA(Glu) <=> (S)-4-Amino-5-oxopentanoate. Reaction R04109.
3. (S)-4-Amino-5-oxopentanoate <=> 5-Aminolevulinate. Reaction R02272.
4. 5-Aminolevulinate <=> Porphobilinogen. 2 5-Aminolevulinate <=> Porphobilinogen + 2 H2O (R00036, EC 4.2.1.24). Catalysed by porphobilinogen synthase: hemB (ABWH90_07265).
5. Porphobilinogen <=> Hydroxymethylbilane. 4 Porphobilinogen + H2O <=> Hydroxymethylbilane + 4 Ammonia (R00084, EC 2.5.1.61). Catalysed by hydroxymethylbilane synthase: hemC (ABWH90_15120).
6. Hydroxymethylbilane <=> Uroporphyrinogen III. Reaction R03165.
7. Uroporphyrinogen III <=> Coproporphyrinogen III. Reaction R03197.
8. Coproporphyrinogen III <=> Protoporphyrinogen IX. Coproporphyrinogen III + Oxygen <=> Protoporphyrinogen IX + 2 CO2 + 2 H2O (R03220, EC 1.3.3.3). Catalysed by coproporphyrinogen III oxidase: hemF (ABWH90_15150).
9. Protoporphyrinogen IX => Protoporphyrin. Protoporphyrinogen IX + 3 Acceptor <=> Protoporphyrin + 3 Reduced acceptor (R12605, EC 1.3.99.-). Catalysed by protoporphyrinogen IX oxidase: hemJ (ABWH90_17040).
10. Protoporphyrin <=> Heme. Protoporphyrin + Fe2+ <=> Heme + 2 H+ (R00310, EC 4.98.1.1). Catalysed by protoporphyrin/coproporphyrin ferrochelatase: hemH (ABWH90_16475).

Ornithine-ammonia cycle (module M00978, partly present):
1. Ammonia <=> L-Glutamine. Reaction R00253.
2. L-Glutamine <=> Carbamoyl phosphate. 2 ATP + L-Glutamine + HCO3- + H2O <=> 2 ADP + Orthophosphate + L-Glutamate + Carbamoyl phosphate (R00575, EC 6.3.5.5). Catalysed by carbamoyl-phosphate synthase large subunit: carB (ABWH90_02085); carbamoyl-phosphate synthase small subunit: carA (ABWH90_02575).
3. Carbamoyl phosphate <=> L-Citrulline. Carbamoyl phosphate + L-Ornithine <=> Orthophosphate + L-Citrulline (R01398, EC 2.1.3.3). Catalysed by ornithine carbamoyltransferase: argF (ABWH90_12250).
4. L-Citrulline <=> N-(L-Arginino)succinate. Reaction R01954.
5. N-(L-Arginino)succinate <=> L-Arginine. N-(L-Arginino)succinate <=> Fumarate + L-Arginine (R01086, EC 4.3.2.1). Catalysed by argininosuccinate lyase: argH (ABWH90_05245), argH (ABWH90_15375).
6. L-Arginine <=> CO2 + Ammonia. Reaction R13308.

Further reactions:
  (5S,6S)-6-Amino-5-hydroxycyclohexa-1,3-diene-1-carboxylate <=> (1R,6S)-6-Amino-5-oxocyclohex-2-ene-1-carboxylate (R09707, EC 5.3.3.17). Catalysed by trans-2,3-dihydro-3-hydroxyanthranilate isomerase: ABWH90_02430.
  2-Phosphoglycolate <=> Glycolate. 2-Phosphoglycolate + H2O <=> Glycolate + Orthophosphate (R01334, EC 3.1.3.18). Catalysed by phosphoglycolate phosphatase: ABWH90_03690.
  Glycolate + Oxygen <=> Glyoxylate + Hydrogen peroxide (R00475, EC 1.1.3.15). Catalysed by glycolate dehydrogenase iron-sulfur subunit: glcF (ABWH90_12765).
  Glyoxylate + L-Glutamate <=> 2-Oxoglutarate + Glycine. Glycine + 2-Oxoglutarate <=> Glyoxylate + L-Glutamate (R00372, EC 2.6.1.44). Catalysed by alanine-glyoxylate transaminase / serine-glyoxylate transaminase / serine-pyruvate transaminase: ABWH90_06755, ABWH90_11720.
  Glycine <=> L-Serine. 5,10-Methylenetetrahydrofolate + Glycine + H2O <=> Tetrahydrofolate + L-Serine (R00945, EC 2.1.2.1). Catalysed by glycine hydroxymethyltransferase: glyA (ABWH90_10740).
  L-Serine + Glyoxylate <=> Hydroxypyruvate + Glycine (R00588, EC 2.6.1.45). Catalysed by alanine-glyoxylate transaminase / serine-glyoxylate transaminase / serine-pyruvate transaminase: ABWH90_06755, ABWH90_11720.
  Glycine <=> Ammonia. Glycine + Tetrahydrofolate + NAD+ <=> 5,10-Methylenetetrahydrofolate + Ammonia + CO2 + NADH + H+ (R01221, EC 1.4.1.27). Catalysed by glycine cleavage system P protein (glycine dehydrogenase): gcvP (ABWH90_13825); dihydrolipoyl dehydrogenase: lpdA (ABWH90_05500), lpdA (ABWH90_12845); glycine cleavage system T protein (aminomethyltransferase): gcvT (ABWH90_13835); glycine cleavage system H protein: gcvH (ABWH90_13830).
  GTP <=> 2,5-Diamino-6-(5-phospho-D-ribosylamino)pyrimidin-4(3H)-one. GTP + 4 H2O <=> Formate + 2,5-Diamino-6-(5-phospho-D-ribosylamino)pyrimidin-4(3H)-one + 2 Orthophosphate (R00425, EC 3.5.4.25). Catalysed by GTP cyclohydrolase II: ribA (ABWH90_18070); 3,4-dihydroxy 2-butanone 4-phosphate synthase / GTP cyclohydrolase II: ribB (ABWH90_13200).
  2,5-Diamino-6-(5-phospho-D-ribosylamino)pyrimidin-4(3H)-one <=> 5-Amino-6-(5'-phosphoribosylamino)uracil. 2,5-Diamino-6-(5-phospho-D-ribosylamino)pyrimidin-4(3H)-one + H2O <=> 5-Amino-6-(5'-phosphoribosylamino)uracil + Ammonia (R03459, EC 3.5.4.26). Catalysed by diaminohydroxyphosphoribosylaminopyrimidine deaminase / 5-amino-6-(5-phosphoribosylamino)uracil reductase: ribD (ABWH90_13235).
  5-Amino-6-(5'-phosphoribosylamino)uracil <=> 5-Amino-6-(5'-phospho-D-ribitylamino)uracil. 5-Amino-6-(5'-phospho-D-ribitylamino)uracil + NADP+ <=> 5-Amino-6-(5'-phosphoribosylamino)uracil + NADPH + H+ (R03458, EC 1.1.1.193). Catalysed by diaminohydroxyphosphoribosylaminopyrimidine deaminase / 5-amino-6-(5-phosphoribosylamino)uracil reductase: ribD.
  D-Ribulose 5-phosphate <=> L-3,4-Dihydroxybutan-2-one 4-phosphate. D-Ribulose 5-phosphate <=> L-3,4-Dihydroxybutan-2-one 4-phosphate + Formate (R07281, EC 4.1.99.12). Catalysed by 3,4-dihydroxy 2-butanone 4-phosphate synthase / GTP cyclohydrolase II: ribB.
  4-Hydroxybenzoate + all-trans-Polyprenyl diphosphate <=> 4-Hydroxy-3-polyprenylbenzoate. all-trans-Polyprenyl diphosphate + 4-Hydroxybenzoate <=> 4-Hydroxy-3-polyprenylbenzoate + Diphosphate (R05000, EC 2.5.1.39). Catalysed by 4-hydroxybenzoate polyprenyltransferase: ubiA (ABWH90_00035).
  2-Polyprenyl-6-hydroxyphenol <=> 2-Polyprenyl-6-methoxyphenol. 2-Polyprenyl-6-hydroxyphenol + S-Adenosyl-L-methionine <=> 2-Polyprenyl-6-methoxyphenol + S-Adenosyl-L-homocysteine (R08769, EC 2.1.1.222). Catalysed by 2-polyprenyl-6-hydroxyphenyl methylase / 3-demethylubiquinone-9 3-methyltransferase: ubiG (ABWH90_16440).
  3-Demethylubiquinol <=> Ubiquinol. S-Adenosyl-L-methionine + 3-Demethylubiquinol <=> S-Adenosyl-L-homocysteine + Ubiquinol (R12657, EC 2.1.1.64). Catalysed by 2-polyprenyl-6-hydroxyphenyl methylase / 3-demethylubiquinone-9 3-methyltransferase: ubiG.
  D-Mannose 6-phosphate <=> D-Mannose 1-phosphate (R01818, EC 5.4.2.8). Catalysed by phosphomannomutase / phosphoglucomutase: ABWH90_13985.
  Glycine <=> 5-Aminolevulinate. Succinyl-CoA + Glycine <=> 5-Aminolevulinate + CoA + CO2 (R00830, EC 2.3.1.37). Catalysed by 5-aminolevulinate synthase: hemA (ABWH90_08845).
  Anthraniloyl-CoA <=> 2-Methylquinolin-4-ol. Anthraniloyl-CoA + 2 Malonyl-CoA <=> 2-Methylquinolin-4-ol + 3 CO2 + 3 CoA (R12049, EC 2.3.1.-). Catalysed by acyl carrier protein: ABWH90_09930.
  Indoleglycerol phosphate <=> Indole. Indoleglycerol phosphate <=> Indole + D-Glyceraldehyde 3-phosphate (R02340, EC 4.2.1.20). Catalysed by tryptophan synthase alpha chain: trpA.
  L-Methionine <=> S-Adenosyl-L-methionine. Orthophosphate + Diphosphate + S-Adenosyl-L-methionine <=> ATP + L-Methionine + H2O (R00177, EC 2.5.1.6). Catalysed by S-adenosylmethionine synthetase: metK (ABWH90_12705).
  Acetyl-CoA + Oxaloacetate <=> Citrate. Citrate + CoA <=> Acetyl-CoA + H2O + Oxaloacetate (R00351, EC 2.3.3.1). Catalysed by citrate synthase: gltA (ABWH90_09180).
  (S)-Malate <=> Oxaloacetate. (S)-Malate + NAD+ <=> Oxaloacetate + NADH + H+ (R00342, EC 1.1.1.37). Catalysed by malate dehydrogenase: mdh (ABWH90_12895).
  L-Serine <=> O-Acetyl-L-serine. L-Serine + Acetyl-CoA <=> O-Acetyl-L-serine + CoA (R00586, EC 2.3.1.30). Catalysed by serine O-acetyltransferase: cysE (ABWH90_09875).
  O-Phospho-L-homoserine <=> L-Threonine. O-Phospho-L-homoserine + H2O <=> L-Threonine + Orthophosphate (R01466, EC 4.2.3.1). Catalysed by threonine synthase: thrC (ABWH90_03580).
  gamma-Carotene <=> 1'-Hydroxy-gamma-carotene. gamma-Carotene + H2O <=> 1'-Hydroxy-gamma-carotene (R07516, EC 4.2.1.131). Catalysed by carotenoid 1,2-hydratase: crtC.
  Chorismate <=> Prephenate (R01715, EC 5.4.99.5). Catalysed by chorismate mutase: ABWH90_12620.
  Acetyl-CoA <=> Malonyl-CoA. ATP + Acetyl-CoA + HCO3- <=> ADP + Orthophosphate + Malonyl-CoA (R00742, EC 6.4.1.2). Catalysed by acetyl-CoA carboxylase, biotin carboxylase subunit: accC (ABWH90_04390); acetyl-CoA carboxylase carboxyl transferase subunit beta: accD (ABWH90_17440); acetyl-CoA carboxylase biotin carboxyl carrier protein: accB (ABWH90_04395).
  Acetaldehyde <=> Acetate. Acetaldehyde + NAD+ + H2O <=> Acetate + NADH + H+ (R00710, EC 1.2.1.3). Catalysed by aldehyde dehydrogenase (NAD+): ABWH90_18440.
  Acetate <=> Acetyl-CoA. ATP + Acetate + CoA <=> AMP + Diphosphate + Acetyl-CoA (R00235, EC 6.2.1.1). Catalysed by acetyl-CoA synthetase: acs (ABWH90_14335).
  Malonyl-CoA <=> Dodecanoyl-[acyl-carrier protein]. Malonyl-CoA + Acetyl-CoA <=> Dodecanoyl-[acyl-carrier protein] (R11671). Catalysed by 3-oxoacyl-[acyl-carrier protein] reductase: ABWH90_03305.
  Pyruvate <=> Phosphoenolpyruvate. ATP + Pyruvate <=> ADP + Phosphoenolpyruvate (R00200, EC 2.7.1.40). Catalysed by pyruvate kinase: pyk (ABWH90_15510).
  Pyruvate <=> Acetyl-CoA. Pyruvate + CoA + NAD+ <=> Acetyl-CoA + CO2 + NADH + H+ (R00209, EC 1.2.1.104). Catalysed by pyruvate dehydrogenase E1 component subunit alpha: pdhA (ABWH90_09680); dihydrolipoyl dehydrogenase: lpdA.
  Sinapyl alcohol <=> Syringyl lignin (R03919, EC 1.11.1.21). Catalysed by catalase-peroxidase: katG (ABWH90_15795).
  Dopamine <=> 3,4-Dihydroxyphenylacetaldehyde. Dopamine + H2O + Oxygen <=> 3,4-Dihydroxyphenylacetaldehyde + Ammonia + Hydrogen peroxide (R04300, EC 1.4.3.4). Catalysed by monoamine oxidase: ABWH90_13870.
  Coniferyl alcohol <=> Guaiacyl lignin (R02596, EC 1.11.1.21). Catalysed by catalase-peroxidase: katG.
  4-Coumaryl alcohol <=> p-Hydroxyphenyl lignin (R04007, EC 1.11.1.21). Catalysed by catalase-peroxidase: katG.
  all-trans-Neurosporene <=> Chloroxanthin. all-trans-Neurosporene + H2O <=> Chloroxanthin (R07532, EC 4.2.1.131). Catalysed by carotenoid 1,2-hydratase: crtC.
  Chloroxanthin <=> Demethylspheroidene (R07534, EC 1.3.99.27). Catalysed by 1-hydroxycarotenoid 3,4-desaturase: crtD.
  Spheroidene <=> Hydroxyspheroidene. Spheroidene + H2O <=> Hydroxyspheroidene (R07536, EC 4.2.1.131). Catalysed by carotenoid 1,2-hydratase: crtC.
  Spheroidenone <=> Hydroxyspheroidenone. Spheroidenone + H2O <=> Hydroxyspheroidenone (R07539, EC 4.2.1.131). Catalysed by carotenoid 1,2-hydratase: crtC.
  Dimethylallyl diphosphate <=> tRNA containing 6-isopentenyladenosine. Dimethylallyl diphosphate + tRNA adenine <=> Diphosphate + tRNA containing 6-isopentenyladenosine (R01122, EC 2.5.1.75). Catalysed by tRNA dimethylallyltransferase: miaA (ABWH90_05885).
  L-Valine <=> 3-Methyl-2-oxobutanoic acid. L-Valine + H2O + NAD+ <=> 3-Methyl-2-oxobutanoic acid + Ammonia + NADH + H+ (R01434, EC 1.4.1.9). Catalysed by leucine dehydrogenase: ABWH90_13300.
  L-Isoleucine <=> (S)-3-Methyl-2-oxopentanoic acid. L-Isoleucine + NAD+ + H2O <=> (S)-3-Methyl-2-oxopentanoic acid + Ammonia + NADH + H+ (R02196, EC 1.4.1.9). Catalysed by leucine dehydrogenase: ABWH90_13300.
